output-laws-RISC_ignored_10112025 (R4d0slav/ThesisRepository): genome-scale metabolic model of an organism or community that the file does not name
File output-laws-RISC_ignored_10112025.sbml in the GitHub repository R4d0slav/ThesisRepository.

The model has 864 reactions, 1139 metabolites and 0 genes. Metabolites by compartment: cytoplasm 802, nucleus 242, chloroplast 35, peroxisome 27, endoplasmic reticulum 18, extracellular 5, vacuole 5, mitochondrion 2, apoplast 2, golgi apparatus 1.
The model file names no subsystems; reactions are grouped by the subsystem or pathway that their identifiers have in BiGG, VMH, KEGG or MetaCyc, so a group may be only a fragment of its pathway.

Subsystems (reactions, genes):
- Reactions with no subsystem: 568, 0
- Transport: 263, 0
- Exchange and demand reactions: 33, 0